# Cardiolipin Biosynthesis CL(22:6(4Z,7Z,10Z,13Z,16Z,19Z)/16:1(9Z)/18:0/16:1(9Z)) (SMP0237151)

Organism: Homo sapiens
Category: Metabolite Pathway / Metabolic

## Reactions among these elements
1. Dihydroxyacetone phosphate + NADH => Glycerol 3-phosphate + NAD; catalysed by Glycerol-3-phosphate dehydrogenase [NAD(+)], cytoplasmic (GPD1)
2. Docosahexaenoyl-CoA + Glycerol 3-phosphate => Coenzyme A + LysoPA(22:6(4Z,7Z,10Z,13Z,16Z,19Z)/0:0); catalysed by Glycerol-3-phosphate acyltransferase (GPAM)
3. LysoPA(22:6(4Z,7Z,10Z,13Z,16Z,19Z)/0:0) + Palmitoleyl-CoA => PA(22:6(4Z,7Z,10Z,13Z,16Z,19Z)/16:1(9Z)) + Coenzyme A; catalysed by 1-Acyl-sn-glycerol-3-phosphate acyltransferase epsilon (AGPAT5)
4. Cytidine triphosphate + PA(22:6(4Z,7Z,10Z,13Z,16Z,19Z)/16:1(9Z)) => Pyrophosphate + CDP-DG(22:6(4Z,7Z,10Z,13Z,16Z,19Z)/16:1(9Z)); catalysed by Phosphatidate cytidylyltransferase 2 (CDS2)
5. CDP-DG(22:6(4Z,7Z,10Z,13Z,16Z,19Z)/16:1(9Z)) + Glycerol 3-phosphate => PGP(22:6(4Z,7Z,10Z,13Z,16Z,19Z)/16:1(9Z)) + Cytidine monophosphate; catalysed by CDP-diacylglycerol--glycerol-3-phosphate 3-phosphatidyltransferase, mitochondrial (PGS1)

## Proteins
Glycerol-3-phosphate dehydrogenase [NAD(+)], cytoplasmic (GPD1, P21695); 1-Acyl-sn-glycerol-3-phosphate acyltransferase epsilon (AGPAT5, Q9NUQ2); Phosphatidate cytidylyltransferase 2 (CDS2, O95674); CDP-diacylglycerol--glycerol-3-phosphate 3-phosphatidyltransferase, mitochondrial (PGS1, Q32NB8); Phosphatidylglycerophosphatase and protein-tyrosine phosphatase 1 (PTPMT1, Q8WUK0); Cardiolipin synthase (CRLS1, Q9UJA2); Glycerol-3-phosphate acyltransferase

## Genes in the diagram
GPAM

## Metabolites
CDP-DG(18:0/16:1(9Z)); CDP-DG(22:6(4Z,7Z,10Z,13Z,16Z,19Z)/16:1(9Z)); Coenzyme A; Cytidine monophosphate; Cytidine triphosphate; Dihydroxyacetone phosphate; Docosahexaenoyl-CoA; Glycerol 3-phosphate; Hydrogen Ion; LysoPA(22:6(4Z,7Z,10Z,13Z,16Z,19Z)/0:0); NAD; NADH; PA(22:6(4Z,7Z,10Z,13Z,16Z,19Z)/16:1(9Z)); Palmitoleyl-CoA; PG(16:0/16:0); PGP(22:6(4Z,7Z,10Z,13Z,16Z,19Z)/16:1(9Z)); Phosphate; Pyrophosphate; Water

## Description
Cardiolipin (CL) is an important component of the inner mitochondrial membrane where it constitutes about 20% of the total lipid composition. It is essential for the optimal function of numerous enzymes that are involved in mitochondrial energy metabolism (Wikipedia). Cardiolipin biosynthesis occurs mainly in the mitochondria, but there also exists an alternative synthesis route for CDP-diacylglycerol that takes place in the endoplasmic reticulum. This second route may supplement this pathway. All membrane-localized enzymes are coloured dark green in the image. First, dihydroxyacetone phosphate (or glycerone phosphate) from glycolysis is used by the cytosolic enzyme glycerol-3-phosphate dehydrogenase [NAD(+)] to synthesize sn-glycerol 3-phosphate. Second, the mitochondrial outer membrane enzyme glycerol-3-phosphate acyltransferase esterifies an acyl-group to the sn-1 position of sn-glycerol 3-phosphate to form 1-acyl-sn-glycerol 3-phosphate (lysophosphatidic acid or LPA). Third, the enzyme 1-acyl-sn-glycerol-3-phosphate acyltransferase converts LPA into phosphatidic acid (PA or 1,2-diacyl-sn-glycerol 3-phosphate) by esterifying an acyl-group to the sn-2 position of the glycerol backbone. PA is then transferred to the inner mitochondrial membrane to continue cardiolipin synthesis. Fourth, magnesium-dependent phosphatidate cytidylyltransferase catalyzes the conversion of PA into CDP-diacylglycerol. Fifth, CDP-diacylglycerol--glycerol-3-phosphate 3-phosphatidyltransferase synthesizes phosphatidylglycerophosphate (PGP). Sixth, phosphatidylglycerophosphatase and protein-tyrosine phosphatase dephosphorylates PGP to form phosphatidylglycerol (PG). Last, cardiolipin synthase catalyzes the synthesis of cardiolipin by transferring a phosphatidyl group from a second CDP-diacylglycerol to PG. It requires a divalent metal cation cofactor.

## References
PMID 16678169, PMID 21173190, PMID 22409430, PMID 18238778, PMID 16460752, PMID 24549054, PMID 7772607, PMID 14702039, PMID 17974005